A KEGG organism pathway
Organism: Caulobacter segnis (Prokaryotes > Bacteria > Alphaproteobacteria > Caulobacter)
The steps and any description are KEGG's general ones. This genome's genes are matched to them by orthology.

Reaction sequence 1:
(1) Sulfate => Adenylyl sulfate. ATP + Sulfate <=> Diphosphate + Adenylyl sulfate (R00529, EC 2.7.7.4). Catalysed by bifunctional enzyme CysN/CysC: Cseg_1543; sulfate adenylyltransferase subunit 2: Cseg_1544.
(2) Adenylyl sulfate => 3'-Phosphoadenylyl sulfate. ATP + Adenylyl sulfate <=> ADP + 3'-Phosphoadenylyl sulfate (R00509, EC 2.7.1.25). Catalysed by bifunctional enzyme CysN/CysC: Cseg_1543.
(3) 3'-Phosphoadenylyl sulfate => Sulfite. Thioredoxin + 3'-Phosphoadenylyl sulfate <=> Thioredoxin disulfide + Sulfite + Adenosine 3',5'-bisphosphate (R02021, EC 1.8.4.8). Catalysed by phosphoadenosine phosphosulfate reductase: Cseg_1248.
(4) Sulfite => Hydrogen sulfide. Hydrogen sulfide + 3 NADP+ + 3 H2O <=> Sulfite + 3 NADPH + 3 H+ (R00858, EC 1.8.1.2). Catalysed by sulfite reductase (NADPH) flavoprotein alpha-component: Cseg_3549; sulfite reductase (NADPH) hemoprotein beta-component: Cseg_1246.

Further reactions:
* Hydrogen sulfide => L-Cysteine. O-Acetyl-L-serine + Hydrogen sulfide <=> L-Cysteine + Acetate (R00897, EC 2.5.1.47). Catalysed by cysteine synthase: Cseg_1907, Cseg_2468, Cseg_4112.

The pathway described above: Sulfur cycle - Caulobacter segnis
KEGG pathway cse01320
Class: Pathway map

Sulfur is one of the six most common chemical elements CHNOPS that constitute living organisms. This map shows a biogeochemical cycle of sulfur compounds and how different microorganisms are responsible for chemical transformations under different environments including atmospheric, hydrospheric and lithospheric environments. Details of chemical reactions and responsible enzymes are shown in map00920 for Sulfur metabolism. Here chemical transformations are represented by KEGG modules, including sulfur reduction from elemental sulfur to hydrogen sulfide by sulfur-reducing bacteria and archaea, sulfide oxidation from hydrogen sulfide to elemental sulfur by sulfur-oxidizing phototrophs, sulfur oxidataion from thiosulfate to sulfate by sulfur-oxidizing chemotrophs, dissimilatory sulfate reduction by sulfate-reducing bacteria and archaea, and assimilatory sulfate reduction by both prokaryotes and eukaryotes excluding animals.

Modules complete in this genome:
* Cysteine biosynthesis, serine => cysteine (M00021)
* Assimilatory sulfate reduction, sulfate => H2S (M00176)
